Cardiolipin Biosynthesis CL(i-14:0/a-13:0/a-17:0/a-15:0)[rac] (SMP0358448)

Organism: Homo sapiens
Category: Metabolite Pathway / Metabolic

Description:
Cardiolipin (CL) is an important component of the inner mitochondrial membrane where it constitutes about 20% of the total lipid composition. It is essential for the optimal function of numerous enzymes that are involved in mitochondrial energy metabolism (Wikipedia). Cardiolipin biosynthesis occurs mainly in the mitochondria, but there also exists an alternative synthesis route for CDP-diacylglycerol that takes place in the endoplasmic reticulum. This second route may supplement this pathway. All membrane-localized enzymes are coloured dark green in the image. First, dihydroxyacetone phosphate (or glycerone phosphate) from glycolysis is used by the cytosolic enzyme glycerol-3-phosphate dehydrogenase [NAD(+)] to synthesize sn-glycerol 3-phosphate. Second, the mitochondrial outer membrane enzyme glycerol-3-phosphate acyltransferase esterifies an acyl-group to the sn-1 position of sn-glycerol 3-phosphate to form 1-acyl-sn-glycerol 3-phosphate (lysophosphatidic acid or LPA). Third, the enzyme 1-acyl-sn-glycerol-3-phosphate acyltransferase converts LPA into phosphatidic acid (PA or 1,2-diacyl-sn-glycerol 3-phosphate) by esterifying an acyl-group to the sn-2 position of the glycerol backbone. PA is then transferred to the inner mitochondrial membrane to continue cardiolipin synthesis. Fourth, magnesium-dependent phosphatidate cytidylyltransferase catalyzes the conversion of PA into CDP-diacylglycerol. Fifth, CDP-diacylglycerol--glycerol-3-phosphate 3-phosphatidyltransferase synthesizes phosphatidylglycerophosphate (PGP). Sixth, phosphatidylglycerophosphatase and protein-tyrosine phosphatase dephosphorylates PGP to form phosphatidylglycerol (PG). Last, cardiolipin synthase catalyzes the synthesis of cardiolipin by transferring a phosphatidyl group from a second CDP-diacylglycerol to PG. It requires a divalent metal cation cofactor.

Reactions among these elements:
1. Dihydroxyacetone phosphate + NADH => Glycerol 3-phosphate + NAD; enzyme: Glycerol-3-phosphate dehydrogenase [NAD(+)], cytoplasmic (GPD1)
2. Isotetradecanoyl-CoA + Glycerol 3-phosphate => Coenzyme A + LysoPA(i-14:0/0:0); enzyme: Glycerol-3-phosphate acyltransferase (GPAM)
3. LysoPA(i-14:0/0:0) + Anteisotridecanoyl-CoA => PA(i-14:0/a-13:0) + Coenzyme A; enzyme: 1-Acyl-sn-glycerol-3-phosphate acyltransferase epsilon (AGPAT5)
4. Cytidine triphosphate + PA(i-14:0/a-13:0) => Pyrophosphate + CDP-DG(i-14:0/a-13:0); enzyme: Phosphatidate cytidylyltransferase 2 (CDS2)
5. CDP-DG(i-14:0/a-13:0) + Glycerol 3-phosphate => PGP(i-14:0/a-13:0) + Cytidine monophosphate; enzyme: CDP-diacylglycerol--glycerol-3-phosphate 3-phosphatidyltransferase, mitochondrial (PGS1)

Proteins:
Glycerol-3-phosphate dehydrogenase [NAD(+)], cytoplasmic (GPD1, P21695); 1-Acyl-sn-glycerol-3-phosphate acyltransferase epsilon (AGPAT5, Q9NUQ2); Phosphatidate cytidylyltransferase 2 (CDS2, O95674); CDP-diacylglycerol--glycerol-3-phosphate 3-phosphatidyltransferase, mitochondrial (PGS1, Q32NB8); Phosphatidylglycerophosphatase and protein-tyrosine phosphatase 1 (PTPMT1, Q8WUK0); Cardiolipin synthase (CRLS1, Q9UJA2); Glycerol-3-phosphate acyltransferase

Genes in the diagram:
GPAM

Metabolites:
Anteisotridecanoyl-CoA; CDP-DG(a-17:0/a-15:0); CDP-DG(i-14:0/a-13:0); Coenzyme A; Cytidine monophosphate; Cytidine triphosphate; Dihydroxyacetone phosphate; Glycerol 3-phosphate; Hydrogen Ion; Isotetradecanoyl-CoA; LysoPA(i-14:0/0:0); NAD; NADH; PA(i-14:0/a-13:0); PG(16:0/16:0); PGP(i-14:0/a-13:0); Phosphate; Pyrophosphate; Water

References:
PMID 16678169, PMID 21173190, PMID 22409430, PMID 16460752, PMID 24549054, PMID 7772607, PMID 14702039, PMID 17974005